One subsystem of AOryzifermentans (Anna-cell/mimeco), a genome-scale metabolic model of an organism or community that the file does not name: 5 reactions and 6 genes.

- 2 H+ + NADH + beta-Alanine ⇌ H2O + NAD + 3-Aminopropanal in the cytosol. 3-aminopropanal:NAD+ oxidoreductase (EC 1.2.1.19, 1.5.1.35), encoded by WP_006116615.1 or WP_063353568.1 or WP_089179393.1 or WP_089179402.1 or WP_089179531.1.
- 2-Oxoglutarate + Putrescine → L-Glutamate + 4-Aminobutanal in the cytosol. putrescine:2-oxoglutarate aminotransferase (EC 2.6.1.82), encoded by WP_089178730.1.
- H2O + NAD + 4-Aminobutanal → 2 H+ + NADH + GABA in the cytosol. 4-aminobutanal:NAD+ 1-oxidoreductase (EC 1.2.1.19, 1.5.1.35), encoded by WP_006116615.1 or WP_063353568.1 or WP_089179393.1 or WP_089179402.1 or WP_089179531.1.
- 4-Aminobutanal ⇌ H2O + 1-Pyrroline in the cytosol. rxn05118 (EC 2.6.1.82), encoded by WP_089178730.1.
- 2 H2O + NAD + 1-Pyrroline → 2 H+ + NADH + GABA in the cytosol. 1-pyrroline dehydrogenase (EC 1.2.1.19, 1.5.1.35), encoded by WP_006116615.1 or WP_063353568.1 or WP_089179393.1 or WP_089179402.1 or WP_089179531.1.

Genes: WP_006116615.1, WP_063353568.1, WP_089179393.1, WP_089179402.1, WP_089179531.1, WP_089178730.1

Subsystem: putrescine degradation I